One subsystem of halo_keggmodel_1 (Halo-GEM), a genome-scale metabolic model of an organism that the file does not name: 32 reactions and 57 genes.

- ATP + Oxaloacetate <-> ADP + CO2 + Phosphoenolpyruvate in the system. ATP:oxaloacetate carboxy-lyase (transphosphorylating;phosphoenolpyruvate-forming) (EC 4.1.1.49), encoded by g0618. Included by getKEGGModelFromOrganism (using HMMs)
- ATP + Pyruvate <-> ADP + Phosphoenolpyruvate in the system. ATP:pyruvate 2-O-phosphotransferase (EC 2.7.1.40), encoded by g3400 or g1087. Included by getKEGGModelFromOrganism (using HMMs)
- 2-Phospho-D-glycerate <-> H2O + Phosphoenolpyruvate in the system. 2-phospho-D-glycerate hydro-lyase (phosphoenolpyruvate-forming) (EC 4.2.1.11), encoded by g2690. Included by getKEGGModelFromOrganism (using HMMs)
- NAD+ + Ethanol <-> NADH + H+ + Acetaldehyde in the system. ethanol:NAD+ oxidoreductase (EC 1.1.1.1, 1.1.1.71), encoded by g0971 or g1067 or g0803 or g0176 or g0814 or g0863 or g1556. Included by getKEGGModelFromOrganism (using HMMs)
- H2O + NAD+ + Acetaldehyde <-> NADH + Acetate + H+ in the system. Acetaldehyde:NAD+ oxidoreductase (EC 1.2.1.3, 1.2.1.5), encoded by g1006. Included by getKEGGModelFromOrganism (using HMMs)
- ATP + CoA + Acetate <-> ADP + Orthophosphate + Acetyl-CoA in the system. acetate:CoA ligase (ADP-forming) (EC 6.2.1.13), encoded by g3843. Included by getKEGGModelFromOrganism (using HMMs)
- ATP + CoA + Acetate <-> Diphosphate + AMP + Acetyl-CoA in the system. Acetate:CoA ligase (AMP-forming) (EC 6.2.1.1), encoded by g3282 or g1128. Included by getKEGGModelFromOrganism (using HMMs)
- CO2 + Acetyl-CoA + 2 H+ + 2 Reduced ferredoxin <-> CoA + Pyruvate + 2 Oxidized ferredoxin in the system. pyruvate:ferredoxin 2-oxidoreductase (CoA-acetylating) (EC 1.2.7.1, 1.2.7.11), encoded by g0050 or g1223 or g1653. Included by getKEGGModelFromOrganism (using HMMs)
- Pyruvate + Thiamin diphosphate -> CO2 + 2-(alpha-Hydroxyethyl)thiamine diphosphate in the system. pyruvate:thiamin diphosphate acetaldehydetransferase (decarboxylating) (EC 1.2.4.1, 2.2.1.6, 4.1.1.1), encoded by g1284 or g1140 or g1139 or g3364 or g1138 or g3362 or g3366 or g3363 or g1142 or g1141 or g1283. Included by getKEGGModelFromOrganism (using HMMs)
- 2-(alpha-Hydroxyethyl)thiamine diphosphate + Enzyme N6-(lipoyl)lysine <-> Thiamin diphosphate + [Dihydrolipoyllysine-residue acetyltransferase] S-acetyldihydrolipoyllysine in the system. 2-(alpha-Hydroxyethyl)thiamine diphosphate:lipoamide (EC 1.2.4.1), encoded by g1140 or g1139 or g3364 or g1138 or g3362 or g3366 or g3363 or g1142 or g1141. Included by getKEGGModelFromOrganism (using HMMs)
- Acetyl-CoA + Enzyme N6-(dihydrolipoyl)lysine <-> CoA + [Dihydrolipoyllysine-residue acetyltransferase] S-acetyldihydrolipoyllysine in the system. acetyl-CoA:enzyme N6-(dihydrolipoyl)lysine S-acetyltransferase (EC 2.3.1.12), encoded by g3360 or g1137. Included by getKEGGModelFromOrganism (using HMMs)
- H2O + NADP+ + Acetaldehyde <-> NADPH + Acetate + H+ in the system. Acetaldehyde:NADP+ oxidoreductase (EC 1.2.1.4, 1.2.1.5, 1.2.1.-), encoded by g1068 or g1006. Included by getKEGGModelFromOrganism (using HMMs)
- 2 Ferricytochrome c + Ethanol <-> 2 H+ + Acetaldehyde + 2 Ferrocytochrome c in the system. ethanol:cytochrome c oxidoreductase (EC 1.1.2.8), encoded by g1550. Included by getKEGGModelFromOrganism (using HMMs)
- D-Glucose 1-phosphate <-> alpha-D-Glucose 6-phosphate in the system. alpha-D-Glucose 1-phosphate 1,6-phosphomutase (EC 5.4.2.2, 5.4.2.5), encoded by g0542 or g2440. Included by getKEGGModelFromOrganism (using HMMs)
- ATP + alpha-D-Glucose <-> ADP + alpha-D-Glucose 6-phosphate in the system. ATP:alpha-D-glucose 6-phosphotransferase (EC 2.7.1.1, 2.7.1.2), encoded by g3433. Included by getKEGGModelFromOrganism (using HMMs)
- alpha-D-Glucose 6-phosphate <-> beta-D-Glucose 6-phosphate in the system. alpha-D-Glucose 6-phosphate ketol-isomerase (EC 5.1.3.15, 5.3.1.9), encoded by g3058 or g3393 or g0457. Included by getKEGGModelFromOrganism (using HMMs)
- ATP + beta-D-Glucose <-> ADP + beta-D-Glucose 6-phosphate in the system. ATP:beta-D-glucose 6-phosphotransferase (EC 2.7.1.1, 2.7.1.2), encoded by g3433. Included by getKEGGModelFromOrganism (using HMMs)
- beta-D-Glucose 6-phosphate <-> beta-D-Fructose 6-phosphate in the system. beta-D-Glucose 6-phosphate ketol-isomerase (EC 5.3.1.9), encoded by g3393 or g0457. Included by getKEGGModelFromOrganism (using HMMs)
- Diphosphate + beta-D-Fructose 6-phosphate <-> Orthophosphate + beta-D-Fructose 1,6-bisphosphate in the system. diphosphate:beta-D-fructose-6-phosphate 1-phosphotransferase (EC 2.7.1.90), encoded by g0074. Included by getKEGGModelFromOrganism (using HMMs)
- beta-D-Fructose 1,6-bisphosphate <-> Glycerone phosphate + D-Glyceraldehyde 3-phosphate in the system. beta-D-fructose-1,6-bisphosphate D-glyceraldehyde-3-phosphate-lyase (glycerone-phosphate-forming) (EC 4.1.2.13), encoded by g1977. Included by getKEGGModelFromOrganism (using HMMs)
- D-Glyceraldehyde 3-phosphate <-> Glycerone phosphate in the system. D-glyceraldehyde-3-phosphate aldose-ketose-isomerase (EC 5.3.1.1), encoded by g2289. Included by getKEGGModelFromOrganism (using HMMs)
- NAD+ + Orthophosphate + D-Glyceraldehyde 3-phosphate <-> NADH + H+ + 3-Phospho-D-glyceroyl phosphate in the system. D-glyceraldehyde-3-phosphate:NAD+ oxidoreductase (phosphorylating) (EC 1.2.1.12, 1.2.1.59), encoded by g3401 or g3270 or g3579. Included by getKEGGModelFromOrganism (using HMMs)
- ATP + 3-Phospho-D-glycerate <-> ADP + 3-Phospho-D-glyceroyl phosphate in the system. ATP:3-phospho-D-glycerate 1-phosphotransferase (EC 2.7.2.3), encoded by g1978. Included by getKEGGModelFromOrganism (using HMMs)
- ATP + beta-D-Fructose 6-phosphate <-> ADP + beta-D-Fructose 1,6-bisphosphate in the system. ATP:D-fructose-6-phosphate 1-phosphotransferase (EC 2.7.1.11), encoded by g0074. Included by getKEGGModelFromOrganism (using HMMs)
- H2O + beta-D-Fructose 1,6-bisphosphate <-> Orthophosphate + beta-D-Fructose 6-phosphate in the system. beta-D-Fructose 1,6-bisphosphate 1-phosphohydrolase (EC 3.1.3.11), encoded by g0891. Included by getKEGGModelFromOrganism (using HMMs)
- alpha-D-Glucose 6-phosphate <-> beta-D-Fructose 6-phosphate in the system. alpha-D-Glucose 6-phosphate ketol-isomerase (EC 5.3.1.9), encoded by g3393 or g0457. Included by getKEGGModelFromOrganism (using HMMs)
- 2-Phospho-D-glycerate <-> 3-Phospho-D-glycerate in the system. D-phosphoglycerate 2,3-phosphomutase (EC 5.4.2.11, 5.4.2.12), encoded by g3441 or g1750 or g1865 or g0413 or g1959. Included by getKEGGModelFromOrganism (using HMMs)
- alpha-D-Glucose <-> beta-D-Glucose in the system. D-glucose 1-epimerase (EC 5.1.3.3), encoded by g0127. Included by getKEGGModelFromOrganism (using HMMs)
- D-Glucose + Protein N(pi)-phospho-L-histidine -> Protein histidine + alpha-D-Glucose 6-phosphate in the system. protein-N(pi)-phosphohistidine:D-glucose 6-phosphotransferase (EC 2.7.1.199), encoded by g3044 or g3045. Included by getKEGGModelFromOrganism (using HMMs)
- Salicin + Protein N(pi)-phospho-L-histidine -> Protein histidine + Salicin 6-phosphate in the system. protein-N(pi)-phosphohistidine:salicin 6-phosphotransferase (EC 2.7.1.-), encoded by g3044. Included by getKEGGModelFromOrganism (using HMMs)
- Protein N(pi)-phospho-L-histidine + Arbutin -> Protein histidine + Arbutin 6-phosphate in the system. protein-N(pi)-phosphohistidine:arbutin 6-phosphotransferase (EC 2.7.1.-), encoded by g3044. Included by getKEGGModelFromOrganism (using HMMs)
- NAD+ + Enzyme N6-(dihydrolipoyl)lysine <-> NADH + H+ + Enzyme N6-(lipoyl)lysine in the system. enzyme N6-(dihydrolipoyl)lysine:NAD+ oxidoreductase (EC 1.8.1.4), encoded by g3033 or g2494. Included by getKEGGModelFromOrganism (using HMMs)

Genes: g1284, g1140, g1139, g3364, g1138, g3362, g3366, g3363, g1142, g1141, g1283, g3400, g1087, g3843, g3282, g1128, g0618, g2690, g1006, g1068, g0971, g1067, g0803, g0176, g0814, g0863, g1556, g0542, g2440, g2289, g3401, g3270, g3579, g1977, g0050, g1223, g1653, g1978, g3441, g1750, g1865, g0413, g1959, g3433, g0127, g0074, g3360, g1137, g3044, g3045, g3058, g3393, g0457, g0891, g1550, g3033, g2494

Subsystem: Glycolysis / Gluconeogenesis